AGORA 1.03 Clostridium difficile CD196: Peptide metabolism
Organism: Clostridium difficile CD196
18 reactions and 7 genes.

reaction | equation | compartment | EC | gene rule | PMID
Hydrolysis of L-alanyl-L-aspartate | L-alanyl-L-aspartate + H2O <-> L-alanine + L-aspartate(1-) | cytosol | - | (645462.11.peg.2326 or 645462.11.peg.2480 or 645462.11.peg.2605) or 645462.11.peg.695 or (645462.11.peg.1609 or 645462.11.peg.104) or 645462.11.peg.1222 | -
Hydrolysis of L-alanyl-L-glutamine | L-alanyl-L-glutamine + H2O <-> L-alanine + L-glutamine | cytosol | - | (645462.11.peg.2326 or 645462.11.peg.2480 or 645462.11.peg.2605) or 645462.11.peg.695 or (645462.11.peg.1609 or 645462.11.peg.104) or 645462.11.peg.1222 | -
Hydrolysis of L-alanyl-L-glutamate | L-alanyl-L-glutamate + H2O <-> L-alanine + L-glutamate(1-) | cytosol | - | (645462.11.peg.2326 or 645462.11.peg.2480 or 645462.11.peg.2605) or 645462.11.peg.695 or (645462.11.peg.1609 or 645462.11.peg.104) or 645462.11.peg.1222 | -
Hydrolysis of L-alanylglycine | L-alanylglycine + H2O <-> L-alanine + Glycine | cytosol | - | (645462.11.peg.2326 or 645462.11.peg.2480 or 645462.11.peg.2605) or 645462.11.peg.695 or (645462.11.peg.1609 or 645462.11.peg.104) or 645462.11.peg.1222 | -
Hydrolysis of L-alanyl-L-histidine | L-alanyl-L-histidine + H2O <-> L-alanine + L-histidine | cytosol | - | (645462.11.peg.2326 or 645462.11.peg.2480 or 645462.11.peg.2605) or 645462.11.peg.695 or (645462.11.peg.1609 or 645462.11.peg.104) or 645462.11.peg.1222 | -
Hydrolysis of L-alanyl-L-leucine | L-alanyl-L-leucine + H2O <-> L-alanine + L-leucine | cytosol | - | (645462.11.peg.2326 or 645462.11.peg.2480 or 645462.11.peg.2605) or 645462.11.peg.695 or (645462.11.peg.1609 or 645462.11.peg.104) or 645462.11.peg.1222 | -
Hydrolysis of L-alanyl-L-threonine | L-alanyl-L-threonine + H2O <-> L-alanine + L-threonine | cytosol | - | (645462.11.peg.2326 or 645462.11.peg.2480 or 645462.11.peg.2605) or 645462.11.peg.695 or (645462.11.peg.1609 or 645462.11.peg.104) or 645462.11.peg.1222 | -
Hydrolysis of L-methionyl-L-alanine | H2O + L-methionyl-L-alanine <-> L-alanine + L-methionine | cytosol | - | (645462.11.peg.2326 or 645462.11.peg.2480 or 645462.11.peg.2605) or (645462.11.peg.1609 or 645462.11.peg.104) or 645462.11.peg.1222 or 645462.11.peg.695 | -
Hydrolysis of Glycyl-L-methionine | Glycyl-L-methionine + H2O <-> Glycine + L-methionine | cytosol | - | (645462.11.peg.2326 or 645462.11.peg.2480 or 645462.11.peg.2605) or 645462.11.peg.695 or (645462.11.peg.1609 or 645462.11.peg.104) or 645462.11.peg.1222 | -
Hydrolysis of Glycyl-L-asparagine | Glycyl-L-asparagine + H2O <-> L-asparagine + Glycine | cytosol | - | (645462.11.peg.2326 or 645462.11.peg.2480 or 645462.11.peg.2605) or 645462.11.peg.695 or (645462.11.peg.1609 or 645462.11.peg.104) or 645462.11.peg.1222 | -
Hydrolysis of Glycyl-L-aspartate | Glycyl-L-aspartate + H2O <-> L-aspartate(1-) + Glycine | cytosol | - | (645462.11.peg.2326 or 645462.11.peg.2480 or 645462.11.peg.2605) or 645462.11.peg.695 or (645462.11.peg.1609 or 645462.11.peg.104) or 645462.11.peg.1222 | -
Hydrolysis of Glycyl-L-glutamine | Glycyl-L-glutamine + H2O <-> L-glutamine + Glycine | cytosol | - | (645462.11.peg.2326 or 645462.11.peg.2480 or 645462.11.peg.2605) or 645462.11.peg.695 or (645462.11.peg.1609 or 645462.11.peg.104) or 645462.11.peg.1222 | -
Hydrolysis of Glycyl-L-glutamate | Glycyl-L-glutamate + H2O <-> L-glutamate(1-) + Glycine | cytosol | - | (645462.11.peg.2326 or 645462.11.peg.2480 or 645462.11.peg.2605) or 645462.11.peg.695 or (645462.11.peg.1609 or 645462.11.peg.104) or 645462.11.peg.1222 | -
Hydrolysis of Glycylleucine | Glycylleucine + H2O <-> Glycine + L-leucine | cytosol | 3.4.11.2 | (645462.11.peg.2326 or 645462.11.peg.2480 or 645462.11.peg.2605) or 645462.11.peg.695 or (645462.11.peg.1609 or 645462.11.peg.104) or 645462.11.peg.1222 | -
Hydrolysis of Glycylphenylalanine | Glycylphenylalanine + H2O <-> Glycine + L-phenylalanine | cytosol | 3.4.11.2, 3.4.13 | (645462.11.peg.2326 or 645462.11.peg.2480 or 645462.11.peg.2605) or 645462.11.peg.695 or (645462.11.peg.1609 or 645462.11.peg.104) or 645462.11.peg.1222 | -
Hydrolysis of Prolylglycine | Glycylproline + H2O <-> Glycine + L-proline | cytosol | 3.4.13.18 | (645462.11.peg.2326 or 645462.11.peg.2480 or 645462.11.peg.2605) or 645462.11.peg.695 or (645462.11.peg.1609 or 645462.11.peg.104) or 645462.11.peg.1222 | -
Hydrolysis of Glycyl-L-tyrosine | Glycyl-L-tyrosine + H2O <-> Glycine + L-tyrosine | cytosol | - | (645462.11.peg.2326 or 645462.11.peg.2480 or 645462.11.peg.2605) or 645462.11.peg.695 or (645462.11.peg.1609 or 645462.11.peg.104) or 645462.11.peg.1222 | -
Gly-Cys aminopeptidase | Gly-Cys + H2O -> L-cysteine + Glycine | cytosol | - | (645462.11.peg.2326 or 645462.11.peg.2480 or 645462.11.peg.2605) or 645462.11.peg.695 or (645462.11.peg.1609 or 645462.11.peg.104) or 645462.11.peg.1222 | -

Genes: 645462.11.peg.2326, 645462.11.peg.2480, 645462.11.peg.2605, 645462.11.peg.695, 645462.11.peg.1609, 645462.11.peg.104, 645462.11.peg.1222